Oxford Tomato Core Model (taritkonuntakiet/dphil-fba-models): chorismate biosynthesis
Organism: an organism or community that the file does not name
7 reactions.

- H2O + ERYTHROSE-4P + PHOSPHO-ENOL-PYRUVATE => 3-DEOXY-D-ARABINO-HEPTULOSONATE-7-P + Pi in the plastid. DAHPSYN-RXN:2-dehydro-3-deoxyphosphoheptonate aldolase (EC 2.5.1.54), no gene assigned.
- 3-DEOXY-D-ARABINO-HEPTULOSONATE-7-P => 5-Dehydroquinate + Pi in the plastid. 3-DEHYDROQUINATE-SYNTHASE-RXN:NIL (EC 4.2.3.4), no gene assigned.
- 5-Dehydroquinate => H+ + 3-DEHYDRO-SHIKIMATE + H2O in the plastid. 3-DEHYDROQUINATE-DEHYDRATASE-RXN:NIL (EC 4.2.1.10), no gene assigned.
- 2 H+ + 3-DEHYDRO-SHIKIMATE + NADPH => NADP + Shikimate in the plastid. SHIKIMATE-5-DEHYDROGENASE-RXN:Shikimate 5-dehydrogenase (EC 1.1.1.25), no gene assigned.
- 0.1 aATP + Shikimate + 0.9 ATP => 0.9 H+ + 0.8 ADP + 0.2 aADP + SHIKIMATE-5P in the plastid. SHIKIMATE-KINASE-RXN:shikimate-kinase (EC 2.7.1.71), no gene assigned.
- SHIKIMATE-5P + PHOSPHO-ENOL-PYRUVATE => Pi + 3-ENOLPYRUVYL-SHIKIMATE-5P in the plastid. 2.5.1.19-RXN:NIL, no gene assigned.
- 3-ENOLPYRUVYL-SHIKIMATE-5P => Chorismate + Pi in the plastid. CHORISMATE-SYNTHASE-RXN:Chorismate synthase (EC 4.2.3.5), no gene assigned.